# 2-Oxocarboxylic acid metabolism - Stenotrophomonas oahuensis
KEGG pathway sou01210
Organism: Stenotrophomonas oahuensis (Prokaryotes > Bacteria > other Gammaproteobacteria > Stenotrophomonas)
Genes are placed on KEGG's reference pathway by orthology. The organism may not use every step.
Class: Pathway map

2-Oxocarboxylic acids, also called 2-oxo acids and alpha-keto acids, are the most elementary set of metabolites that includes pyruvate (2-oxopropanoate), 2-oxobutanoate, oxaloacetate (2-oxosuccinate) and 2-oxoglutarate. This diagram illustrates the architecture of chain extension and modification reaction modules for 2-oxocarboxylic acids. The chain extension module RM001 is a tricarboxylic pathway where acetyl-CoA derived carbon is used to extend the chain length by one. The chain modification modules RM002 (including RM032) and RM033, together with a reductive amination step (RC00006 or RC00036), generate basic and branched-chain amino acids, respectively. The modification module RM030 is used in the biosynthesis of glucosinolates, a class of plant secondary metabolites, for conversion to oxime followed by addition of thio-glucose moiety. Furthermore, the chain extension from 2-oxoadipate to 2-oxosuberate is followed by coenzyme B biosynthesis in methonogenic archaea.

## Valine/isoleucine biosynthesis, pyruvate => valine / 2-oxobutanoate => isoleucine (module M00019, complete in this genome)
1. Pyruvate => (S)-2-Acetolactate. (S)-2-Acetolactate + CO2 <=> 2 Pyruvate (R00226, EC 2.2.1.6). Catalysed by acetolactate synthase I/II/III large subunit: ilvG (PDM29_03470), PDM29_17855; acetolactate synthase II small subunit: PDM29_03475.
2. (S)-2-Acetolactate <=> 3-Hydroxy-3-methyl-2-oxobutanoic acid (R05071, EC 1.1.1.86). Catalysed by ketol-acid reductoisomerase: ilvC (PDM29_03465).
3. 3-Hydroxy-3-methyl-2-oxobutanoic acid => (R)-2,3-Dihydroxy-3-methylbutanoate. (R)-2,3-Dihydroxy-3-methylbutanoate + NADP+ <=> 3-Hydroxy-3-methyl-2-oxobutanoic acid + NADPH + H+ (R04440, EC 1.1.1.86). Catalysed by ketol-acid reductoisomerase: ilvC.
* Alternative to steps 2-3: (S)-2-Acetolactate => (R)-2,3-Dihydroxy-3-methylbutanoate. (R)-2,3-Dihydroxy-3-methylbutanoate + NADP+ <=> (S)-2-Acetolactate + NADPH + H+ (R04439, EC 1.1.1.86). Catalysed by ketol-acid reductoisomerase: ilvC.
4. (R)-2,3-Dihydroxy-3-methylbutanoate => 3-Methyl-2-oxobutanoic acid. (R)-2,3-Dihydroxy-3-methylbutanoate <=> 3-Methyl-2-oxobutanoic acid + H2O (R04441, EC 4.2.1.9). Catalysed by dihydroxy-acid dehydratase: ilvD (PDM29_05985).
5. 3-Methyl-2-oxobutanoic acid <=> L-Valine. L-Valine + 2-Oxoglutarate <=> 3-Methyl-2-oxobutanoic acid + L-Glutamate (R01214, EC 2.6.1.42). Catalysed by branched-chain amino acid aminotransferase: PDM29_11300.
6. New starting compound: 2-Oxobutanoate => (S)-2-Aceto-2-hydroxybutanoate. Pyruvate + 2-Oxobutanoate <=> (S)-2-Aceto-2-hydroxybutanoate + CO2 (R08648, EC 2.2.1.6). Catalysed by acetolactate synthase I/II/III large subunit: ilvG, PDM29_17855; acetolactate synthase II small subunit: PDM29_03475.
7. (S)-2-Aceto-2-hydroxybutanoate <=> (R)-3-Hydroxy-3-methyl-2-oxopentanoate (R05069, EC 1.1.1.86). Catalysed by ketol-acid reductoisomerase: ilvC.
8. (R)-3-Hydroxy-3-methyl-2-oxopentanoate => (R)-2,3-Dihydroxy-3-methylpentanoate. (R)-2,3-Dihydroxy-3-methylpentanoate + NADP+ <=> (R)-3-Hydroxy-3-methyl-2-oxopentanoate + NADPH + H+ (R05068, EC 1.1.1.86). Catalysed by ketol-acid reductoisomerase: ilvC.
9. (R)-2,3-Dihydroxy-3-methylpentanoate => (S)-3-Methyl-2-oxopentanoic acid. (R)-2,3-Dihydroxy-3-methylpentanoate <=> (S)-3-Methyl-2-oxopentanoic acid + H2O (R05070, EC 4.2.1.9). Catalysed by dihydroxy-acid dehydratase: ilvD.
10. (S)-3-Methyl-2-oxopentanoic acid <=> L-Isoleucine. L-Isoleucine + 2-Oxoglutarate <=> (S)-3-Methyl-2-oxopentanoic acid + L-Glutamate (R02199, EC 2.6.1.42). Catalysed by branched-chain amino acid aminotransferase: PDM29_11300.

## Citrate cycle, first carbon oxidation, oxaloacetate => 2-oxoglutarate (module M00010, complete in this genome)
1. Oxaloacetate + Acetyl-CoA => Citrate. Citrate + CoA <=> Acetyl-CoA + H2O + Oxaloacetate (R00351, EC 2.3.3.1, 2.3.3.5). Catalysed by citrate synthase: PDM29_03150; 2-methylcitrate synthase: prpC (PDM29_02025).
2. Citrate => Isocitrate. Citrate <=> cis-Aconitate + H2O (R01325, EC 4.2.1.3). Catalysed by aconitate hydratase 2 / 2-methylisocitrate dehydratase: acnB (PDM29_16325); aconitate hydratase A / 2-methylisocitrate dehydratase: acnA (PDM29_16260). Then: Isocitrate <=> cis-Aconitate + H2O (R01900, EC 4.2.1.3). Catalysed by aconitate hydratase 2 / 2-methylisocitrate dehydratase: acnB; aconitate hydratase A / 2-methylisocitrate dehydratase: acnA. Alternatively: Citrate <=> Isocitrate (R01324, EC 4.2.1.3). Catalysed by aconitate hydratase 2 / 2-methylisocitrate dehydratase: acnB; aconitate hydratase A / 2-methylisocitrate dehydratase: acnA.
3. Isocitrate => 2-Oxoglutarate. Isocitrate + NADP+ <=> Oxalosuccinate + NADPH + H+ (R01899, EC 1.1.1.42). Catalysed by isocitrate dehydrogenase: PDM29_05235. Then: Oxalosuccinate <=> 2-Oxoglutarate + CO2 (R00268, EC 1.1.1.42). Catalysed by isocitrate dehydrogenase: PDM29_05235. Alternatively: Isocitrate + NADP+ <=> 2-Oxoglutarate + CO2 + NADPH + H+ (R00267, EC 1.1.1.42). Catalysed by isocitrate dehydrogenase: PDM29_05235. Alternatively: Isocitrate + NAD+ <=> 2-Oxoglutarate + CO2 + NADH + H+ (R00709, EC 1.1.1.41). Catalysed by isocitrate dehydrogenase (NAD+): PDM29_11845.

## Ornithine biosynthesis, glutamate => ornithine (module M00028, complete in this genome)
1. L-Glutamate => N-Acetyl-L-glutamate. Acetyl-CoA + L-Glutamate <=> CoA + N-Acetyl-L-glutamate (R00259, EC 2.3.1.1). Catalysed by bifunctional N-acetylglutamate synthase/kinase: PDM29_00060.
2. N-Acetyl-L-glutamate => N-Acetyl-L-glutamate 5-phosphate. ATP + N-Acetyl-L-glutamate <=> ADP + N-Acetyl-L-glutamate 5-phosphate (R02649, EC 2.7.2.8). Catalysed by bifunctional N-acetylglutamate synthase/kinase: PDM29_00060.
3. N-Acetyl-L-glutamate 5-phosphate => N-Acetyl-L-glutamate 5-semialdehyde. N-Acetyl-L-glutamate 5-semialdehyde + Orthophosphate + NADP+ <=> N-Acetyl-L-glutamate 5-phosphate + NADPH + H+ (R03443, EC 1.2.1.38). Catalysed by N-acetyl-gamma-glutamyl-phosphate reductase: argC (PDM29_00055).
4. N-Acetyl-L-glutamate 5-semialdehyde => N-Acetylornithine. N-Acetylornithine + 2-Oxoglutarate <=> N-Acetyl-L-glutamate 5-semialdehyde + L-Glutamate (R02283, EC 2.6.1.11). Catalysed by acetylornithine/N-succinyldiaminopimelate aminotransferase: PDM29_03300.
5. N-Acetylornithine => L-Ornithine. N-Acetylornithine + H2O <=> Acetate + L-Ornithine (R00669, EC 3.5.1.16). Catalysed by acetylornithine deacetylase: PDM29_00065.

## Leucine biosynthesis, 2-oxoisovalerate => 2-oxoisocaproate (module M00432, complete in this genome)
1. 3-Methyl-2-oxobutanoic acid + Acetyl-CoA => alpha-Isopropylmalate. alpha-Isopropylmalate + CoA <=> Acetyl-CoA + 3-Methyl-2-oxobutanoic acid + H2O (R01213, EC 2.3.3.13). Catalysed by 2-isopropylmalate synthase: PDM29_03485.
2. alpha-Isopropylmalate => (2R,3S)-3-Isopropylmalate. alpha-Isopropylmalate <=> 2-Isopropylmaleate + H2O (R03968, EC 4.2.1.33). Catalysed by 3-isopropylmalate/(R)-2-methylmalate dehydratase large subunit: leuC (PDM29_03490); 3-isopropylmalate/(R)-2-methylmalate dehydratase small subunit: leuD (PDM29_03495). Then: (2R,3S)-3-Isopropylmalate <=> 2-Isopropylmaleate + H2O (R04001, EC 4.2.1.33). Catalysed by 3-isopropylmalate/(R)-2-methylmalate dehydratase large subunit: leuC; 3-isopropylmalate/(R)-2-methylmalate dehydratase small subunit: leuD.
3. (2R,3S)-3-Isopropylmalate => 4-Methyl-2-oxopentanoate. (2R,3S)-3-Isopropylmalate + NAD+ <=> (2S)-2-Isopropyl-3-oxosuccinate + NADH + H+ (R04426, EC 1.1.1.85). Catalysed by 3-isopropylmalate dehydrogenase: leuB (PDM29_03500). Then: 4-Methyl-2-oxopentanoate + CO2 <=> (2S)-2-Isopropyl-3-oxosuccinate (R01652). Non-enzymatic.

## Isoleucine biosynthesis, pyruvate => 2-oxobutanoate (module M00535, partly present)
1. Pyruvate => (R)-2-Methylmalate. Reaction R07399. No gene is listed for this step.
2. (R)-2-Methylmalate => 2-Methylmaleate. (R)-2-Methylmalate <=> 2-Methylmaleate + H2O (R03896, EC 4.2.1.35). Catalysed by 3-isopropylmalate/(R)-2-methylmalate dehydratase large subunit: leuC; 3-isopropylmalate/(R)-2-methylmalate dehydratase small subunit: leuD.
3. 2-Methylmaleate => D-erythro-3-Methylmalate. 2-Methylmaleate + H2O <=> D-erythro-3-Methylmalate (R03898, EC 4.2.1.35). Catalysed by 3-isopropylmalate/(R)-2-methylmalate dehydratase large subunit: leuC; 3-isopropylmalate/(R)-2-methylmalate dehydratase small subunit: leuD.
4. D-erythro-3-Methylmalate => 2-Oxobutanoate. 2-Oxobutanoate + CO2 + NADH + H+ <=> D-erythro-3-Methylmalate + NAD+ (R00994, EC 1.1.1.85). Catalysed by 3-isopropylmalate dehydrogenase: leuB.

## Further reactions
* 4-Phospho-L-aspartate => L-Aspartate 4-semialdehyde. L-Aspartate 4-semialdehyde + Orthophosphate + NADP+ <=> 4-Phospho-L-aspartate + NADPH + H+ (R02291, EC 1.2.1.11). Catalysed by aspartate-semialdehyde dehydrogenase: PDM29_01010.
* 2-Oxoglutarate <=> L-Glutamate. L-Alanine + 2-Oxoglutarate <=> Pyruvate + L-Glutamate (R00258, EC 2.6.1.2). Catalysed by alanine-synthesizing transaminase: PDM29_03665.
* 2-Oxoglutarate => Succinyl-CoA. 2-Oxoglutarate + CoA + NAD+ <=> Succinyl-CoA + CO2 + NADH + H+ (R08549, EC 1.2.1.105). Catalysed by 2-oxoglutarate dehydrogenase E1 component: PDM29_20270; dihydrolipoyl dehydrogenase: lpdA (PDM29_04430), lpdA (PDM29_20280); 2-oxoglutarate dehydrogenase E2 component (dihydrolipoamide succinyltransferase): sucB (PDM29_20275).
* 2-Oxoadipate => Glutaryl-CoA. 2-Oxoadipate + CoA + NAD+ <=> Glutaryl-CoA + CO2 + NADH + H+ (R01933, EC 1.2.1.-). Catalysed by dihydrolipoyl dehydrogenase: lpdA; 2-oxoglutarate dehydrogenase E2 component (dihydrolipoamide succinyltransferase): sucB.
* Pyruvate => Acetyl-CoA. Pyruvate + CoA + NAD+ <=> Acetyl-CoA + CO2 + NADH + H+ (R00209, EC 1.2.1.104). Catalysed by pyruvate dehydrogenase E1 component: aceE (PDM29_09495); dihydrolipoyl dehydrogenase: lpdA; pyruvate dehydrogenase E2 component (dihydrolipoyllysine-residue acetyltransferase): aceF (PDM29_04440).
* 3-Methyl-2-oxobutanoic acid => 2-Methylpropanoyl-CoA. 3-Methyl-2-oxobutanoic acid + CoA + NAD+ <=> 2-Methylpropanoyl-CoA + CO2 + NADH + H+ (R01210, EC 1.2.1.25). Catalysed by 2-oxoisovalerate dehydrogenase E1 component subunit alpha: pdhA (PDM29_05565); 2-oxoisovalerate dehydrogenase E1 component subunit beta: PDM29_05570; dihydrolipoyl dehydrogenase: lpdA; 2-oxoisovalerate dehydrogenase E2 component (dihydrolipoyl transacylase): PDM29_05580; 2-oxoisovalerate dehydrogenase E1 component: PDM29_20305.
* 2-Oxobutanoate <=> (S)-2-Aminobutanoate. (S)-2-Aminobutanoate + 2-Oxoglutarate <=> 2-Oxobutanoate + L-Glutamate (R10991, EC 2.6.1.42). Catalysed by branched-chain amino acid aminotransferase: PDM29_11300.
* (S)-3-Methyl-2-oxopentanoic acid => (S)-2-Methylbutanoyl-CoA. (S)-3-Methyl-2-oxopentanoic acid + CoA + NAD+ <=> (S)-2-Methylbutanoyl-CoA + CO2 + NADH + H+ (R03171, EC 1.2.1.25). Catalysed by 2-oxoisovalerate dehydrogenase E1 component subunit alpha: pdhA; 2-oxoisovalerate dehydrogenase E1 component subunit beta: PDM29_05570; dihydrolipoyl dehydrogenase: lpdA; 2-oxoisovalerate dehydrogenase E2 component (dihydrolipoyl transacylase): PDM29_05580; 2-oxoisovalerate dehydrogenase E1 component: PDM29_20305.
* alpha-Isopropylmalate => (2R,3S)-3-Isopropylmalate. (2R,3S)-3-Isopropylmalate <=> alpha-Isopropylmalate (R10170, EC 4.2.1.33). Catalysed by 3-isopropylmalate/(R)-2-methylmalate dehydratase large subunit: leuC; 3-isopropylmalate/(R)-2-methylmalate dehydratase small subunit: leuD.
* (2R,3S)-3-Isopropylmalate => 4-Methyl-2-oxopentanoate. (2R,3S)-3-Isopropylmalate + NAD+ <=> 4-Methyl-2-oxopentanoate + CO2 + NADH + H+ (R10052, EC 1.1.1.85). Catalysed by 3-isopropylmalate dehydrogenase: leuB.
* 4-Methyl-2-oxopentanoate <=> L-Leucine. L-Leucine + 2-Oxoglutarate <=> 4-Methyl-2-oxopentanoate + L-Glutamate (R01090, EC 2.6.1.42). Catalysed by branched-chain amino acid aminotransferase: PDM29_11300.
* 4-Methyl-2-oxopentanoate => 3-Methylbutanoyl-CoA. 4-Methyl-2-oxopentanoate + CoA + NAD+ <=> 3-Methylbutanoyl-CoA + CO2 + NADH + H+ (R01651, EC 1.2.1.25). Catalysed by 2-oxoisovalerate dehydrogenase E1 component subunit alpha: pdhA; 2-oxoisovalerate dehydrogenase E1 component subunit beta: PDM29_05570; dihydrolipoyl dehydrogenase: lpdA; 2-oxoisovalerate dehydrogenase E2 component (dihydrolipoyl transacylase): PDM29_05580; 2-oxoisovalerate dehydrogenase E1 component: PDM29_20305.
* 2-(2'-Methylthio)ethylmalic acid <=> 3-(2'-Methylthio)ethylmalic acid (R08620, EC 4.2.1.170). Catalysed by 3-isopropylmalate/(R)-2-methylmalate dehydratase large subunit: leuC.
* Links 2-Oxo-5-methylthiopentanoic acid and Homomethionine. 2-Oxo-5-methylthiopentanoic acid + L-Amino acid <=> Homomethionine + 2-Oxo acid (R08622, EC 2.6.1.-). Catalysed by branched-chain amino acid aminotransferase: PDM29_11300.
* 2-(3'-Methylthio)propylmalic acid <=> 3-(3'-Methylthio)propylmalic acid (R08624, EC 4.2.1.170). Catalysed by 3-isopropylmalate/(R)-2-methylmalate dehydratase large subunit: leuC.
* Links 2-Oxo-6-methylthiohexanoic acid and Dihomomethionine. 2-Oxo-6-methylthiohexanoic acid + L-Amino acid <=> Dihomomethionine + 2-Oxo acid (R08626, EC 2.6.1.-). Catalysed by branched-chain amino acid aminotransferase: PDM29_11300.
* 2-(4'-Methylthio)butylmalic acid <=> 3-(4'-Methylthio)butylmalic acid (R08628, EC 4.2.1.170). Catalysed by 3-isopropylmalate/(R)-2-methylmalate dehydratase large subunit: leuC.
* 2-(5'-Methylthio)pentylmalic acid <=> 3-(5'-Methylthio)pentylmalic acid (R08634, EC 4.2.1.170). Catalysed by 3-isopropylmalate/(R)-2-methylmalate dehydratase large subunit: leuC.
* 2-(6'-Methylthio)hexylmalic acid <=> 3-(6'-Methylthio)hexylmalic acid (R08641, EC 4.2.1.170). Catalysed by 3-isopropylmalate/(R)-2-methylmalate dehydratase large subunit: leuC.
* 2-(7'-Methylthio)heptylmalic acid <=> 3-(7'-Methylthio)heptylmalic acid (R08645, EC 4.2.1.170). Catalysed by 3-isopropylmalate/(R)-2-methylmalate dehydratase large subunit: leuC.

## Modules complete in this genome
* Valine/isoleucine biosynthesis, pyruvate => valine / 2-oxobutanoate => isoleucine (M00019)
* Ornithine biosynthesis, glutamate => ornithine (M00028)
* Citrate cycle, first carbon oxidation, oxaloacetate => 2-oxoglutarate (M00010)
* Citrate cycle, second carbon oxidation, 2-oxoglutarate => oxaloacetate (M00011)
* Leucine biosynthesis, 2-oxoisovalerate => 2-oxoisocaproate (M00432)
* Pyruvate oxidation, pyruvate => acetyl-CoA (M00307)
